Leaf272 (apachecolab/GEM-Generation-Pipeline): G (part 3 of 5)
Organism: an organism or community that the file does not name
928 reactions and 348 genes.

- ATP [cytosol] + Iron (III) [periplasm] + H_2O [cytosol] -> ADP [cytosol] + Iron (III) [cytosol] + H+ [cytosol] + Phosphate [cytosol]. Iron (III) transport via ABC system (periplasm to cytoplasm) (EC 3.6.3.30), encoded by WP_200914535.1 or (WP_056576843.1 and WP_200914535.1 and WP_235497742.1).
- ATP [cytosol] + Enterochelin [cytosol] + H_2O [cytosol] -> ADP [cytosol] + Enterochelin [periplasm] + H+ [cytosol] + Phosphate [cytosol]. Enterochelin transport2 via ABC system periplasm, encoded by WP_056576870.1.
- Enterochelin [periplasm] + H+ [periplasm] -> Enterochelin [extracellular space] + H+ [cytosol]. Enterochelin transport (secretion periplasm), no gene assigned.
- ATP [cytosol] + Fe-enterobactin [periplasm] + H_2O [cytosol] -> ADP [cytosol] + Fe-enterobactin [cytosol] + H+ [cytosol] + Phosphate [cytosol]. Fe-enterobactin transport via ABC system (periplasm) (EC 3.6.3.34), encoded by (WP_056575260.1 and WP_235497575.1) or (WP_056575260.1 and WP_235493091.1 and WP_235497575.1).
- 2 Fe-enterobactin + NADPH -> 2 Enterochelin + 2 Iron (II) + H+ + NADP+ in the cytosol. Fe-enterobactin reduction via nadph, encoded by WP_056574111.1.
- Enterochelin [cytosol] + H+ [periplasm] -> Enterochelin [periplasm] + H+ [cytosol]. Enterochelin transport (secretion), encoded by WP_200914439.1.
- ATP [cytosol] + Sn-Glycero-3-phosphocholine [periplasm] + H_2O [cytosol] -> ADP [cytosol] + Sn-Glycero-3-phosphocholine [cytosol] + H+ [cytosol] + Phosphate [cytosol]. Sn-glycerol-3-phosphocholine transport via ABC system (periplasm), encoded by WP_082480679.1.
- ATP [cytosol] + Sn-Glycero-3-phosphoethanolamine [periplasm] + H_2O [cytosol] -> ADP [cytosol] + Sn-Glycero-3-phosphoethanolamine [cytosol] + H+ [cytosol] + Phosphate [cytosol]. Sn-glycerol-3-phosphoethanolamine transport via ABC system (periplasm), encoded by WP_082480679.1.
- ATP [cytosol] + Glycerophosphoglycerol [periplasm] + H_2O [cytosol] -> ADP [cytosol] + Glycerophosphoglycerol [cytosol] + H+ [cytosol] + Phosphate [cytosol]. Sn-glycerol-3-phosphoglycerol transport via ABC system (periplasm), encoded by WP_082480679.1.
- Glycerol 3-phosphate + H_2O -> Glycerol + Phosphate in the cytosol. Glycerol-3-phosphatase (EC 3.1.3.2, 3.1.3.21), encoded by WP_055969122.1 or WP_056554783.1.
- Galactomannan(n=4 repeat units mannose, alpha-1,4 man) + 3 H_2O -> D-Galactose + 3 D-Mannose in the cytosol. Hydrolysis of galactomannan, encoded by WP_156366826.1.
- ATP + D-Galactose -> ADP + D-Galactose 6-phosphate + H+ in the cytosol. A6PAG, no gene assigned.
- D-Mannose <-> D-Glucose in the cytosol. Manose epimerase, no gene assigned.
- ATP [cytosol] + Galactomannan(n=4 repeat units mannose, alpha-1,4 man) [extracellular space] + H_2O [cytosol] -> ADP [cytosol] + Galactomannan(n=4 repeat units mannose, alpha-1,4 man) [cytosol] + H+ [cytosol] + Phosphate [cytosol]. Galactomannan transport via ABC system, encoded by WP_055967092.1.
- Galactomannan(n=6 repeat units mannose, alpha-1,4 man) + 5 H_2O -> 2 D-Galactose + 4 D-Mannose in the cytosol. Hydrolysis of galactomannan, encoded by WP_156366826.1.
- ATP [cytosol] + Galactomannan(n=6 repeat units mannose, alpha-1,4 man) [extracellular space] + H_2O [cytosol] -> ADP [cytosol] + Galactomannan(n=6 repeat units mannose, alpha-1,4 man) [cytosol] + H+ [cytosol] + Phosphate [cytosol]. Galactomannan transport via ABC system, encoded by WP_055967092.1.
- ATP [cytosol] + D-Galactose [periplasm] + H_2O [cytosol] -> ADP [cytosol] + D-Galactose [cytosol] + H+ [cytosol] + Phosphate [cytosol]. D-galactose transport via ABC system (periplasm) (EC 3.6.3.17), encoded by WP_055969276.1 or WP_082480314.1 or (WP_082480587.1 and WP_200914451.1) or (WP_056552025.1 and WP_056574978.1 and WP_200914451.1) or (WP_056552025.1 and WP_056574978.1 and WP_082480587.1 and WP_200914451.1).
- Glyceraldehyde 3-phosphate + H_2O -> D-Glyceraldehyde + Phosphate in the cytosol. Glyceraldehyde-3-phosphate phosphatase, encoded by WP_056577358.1.
- Glycine betaine + H_2O + O_2 -> N,N-Dimethylglycine + Formaldehyde + Hydrogen peroxide in the cytosol. Glycine betaine demethylase, encoded by WP_056573609.1.
- GDP-D-mannose + H_2O -> GMP + 2 H+ + D-Mannose 1-phosphate in the cytosol. GDP-mannose phyrophosphatase (EC 3.6.1.-, 3.6.1.21), no gene assigned.
- H_2O + PppGpp -> 8 H+ + Phosphate + Guanosine 3',5'-bis(diphosphate) in the cytosol. GDTPR, encoded by WP_055964559.1.
- Glucomannan (n=4 repeat units, glc beta-1,4 man) + 3 H_2O -> D-Glucose + 3 D-Mannose in the cytosol. Hydrolysis of glucomannan, encoded by WP_156366826.1.
- ATP [cytosol] + Glucomannan (n=4 repeat units, glc beta-1,4 man) [extracellular space] + H_2O [cytosol] -> ADP [cytosol] + Glucomannan (n=4 repeat units, glc beta-1,4 man) [cytosol] + H+ [cytosol] + Phosphate [cytosol]. Glucomannan transport via ABC system, encoded by WP_055967092.1.
- Glucomannan (n=6 repeat units, glc beta-1,4 man) + 5 H_2O -> 2 D-Glucose + 4 D-Mannose in the cytosol. Hydrolysis of glucomannan, encoded by WP_156366826.1.
- ATP [cytosol] + Glucomannan (n=6 repeat units, glc beta-1,4 man) [extracellular space] + H_2O [cytosol] -> ADP [cytosol] + Glucomannan (n=6 repeat units, glc beta-1,4 man) [cytosol] + H+ [cytosol] + Phosphate [cytosol]. Glucomannan transport via ABC system, encoded by WP_055967092.1.
- ATP [cytosol] + D-Glucose [periplasm] + H_2O [cytosol] -> ADP [cytosol] + D-Glucose [cytosol] + H+ [cytosol] + Phosphate [cytosol]. D-glucose transport via ABC system (periplasm) (EC 3.6.3.17), encoded by WP_055969276.1 or WP_082480314.1.
- Glycine betaine coenzyme A + H_2O -> CoA + Glycine betaine + H+ in the cytosol. Glycine betaine CoA thioesterase, no gene assigned.
- Glycine betaine [cytosol] + H+ [periplasm] -> Glycine betaine [periplasm] + H+ [cytosol]. Glycine betaine transport via proton antiport (periplasm), encoded by WP_055970441.1.
- ATP [cytosol] + Glycine betaine [periplasm] + H_2O [cytosol] -> ADP [cytosol] + Glycine betaine [cytosol] + H+ [cytosol] + Phosphate [cytosol]. Glycine betaine transport via ABC system (periplasm), encoded by WP_055970425.1 or WP_056577322.1 or (WP_055970425.1 and WP_056575510.1).
- ATP [cytosol] + Glycerol 3-phosphate [periplasm] + H_2O [cytosol] -> ADP [cytosol] + Glycerol 3-phosphate [cytosol] + H+ [cytosol] + Phosphate [cytosol]. Sn-Glycerol 3-phosphate transport via ABC system (periplasm) (EC 3.6.3.20), encoded by WP_082480679.1.
- H_2O + (R)-S-Lactoylglutathione -> Reduced glutathione + H+ + L-Lactate in the cytosol. GLYCS_II, encoded by WP_056575634.1.
- Arsenate + 2 Reduced glutathione + 2 H+ -> Arsenite + Oxidized glutathione + H_2O in the cytosol. Arsenate reductase (EC 1.20.4.1), encoded by WP_056554126.1.
- Arsenite [cytosol] + Sodium [periplasm] -> Arsenite [periplasm] + Sodium [cytosol]. Arsenite transporter via sodium antiport (periplasm), encoded by WP_056574194.1.
- Arsenite [extracellular space] <-> Arsenite [periplasm]. Arsenite transport via diffusion (extracellular to periplasm), no gene assigned.
- Arsenite [cytosol] <-> Arsenite [extracellular space]. Arsenite transport via diffusion (extracellular to cytoplasm), no gene assigned.
- ATP [cytosol] + L glycinylglutamine [periplasm] + H_2O [cytosol] -> ADP [cytosol] + L glycinylglutamine [cytosol] + H+ [cytosol] + Phosphate [cytosol]. L Glycinylglutamine  Gly Gln  transport via ABC system  periplasm, encoded by WP_055967092.1 and WP_235497437.1.
- ATP [cytosol] + L glycinylglutamate [periplasm] + H_2O [cytosol] -> ADP [cytosol] + L glycinylglutamate [cytosol] + H+ [cytosol] + Phosphate [cytosol]. L Glycinylglutamate  Gly Glu  transport via ABC system  periplasm, encoded by WP_055967092.1 and WP_235497437.1.
- ATP [cytosol] + Glycylglycine [periplasm] + H_2O [cytosol] -> ADP [cytosol] + Glycylglycine [cytosol] + H+ [cytosol] + Phosphate [cytosol]. L Glycinilglycine  Gly Gly  transport via ABC system  periplasm, encoded by WP_055967092.1 and WP_235497437.1.
- ATP [cytosol] + L Glycinylmethionine [periplasm] + H_2O [cytosol] -> ADP [cytosol] + L Glycinylmethionine [cytosol] + H+ [cytosol] + Phosphate [cytosol]. L Glycinylmethionine  Gly Met  transport via ABC system  periplasm, encoded by WP_055967092.1 and WP_235497437.1.
- ATP [cytosol] + Glycylphenylalanine [periplasm] + H_2O [cytosol] -> ADP [cytosol] + Glycylphenylalanine [cytosol] + H+ [cytosol] + Phosphate [cytosol]. L Glycinilphenylalanin  Gly Phe  transport via ABC system  periplasm, encoded by WP_055967092.1 and WP_235497437.1.
- ATP [cytosol] + L glycinylserine [periplasm] + H_2O [cytosol] -> ADP [cytosol] + L glycinylserine [cytosol] + H+ [cytosol] + Phosphate [cytosol]. L Glycinylserine  Gly Ser  transport via ABC system  periplasm, encoded by WP_055967092.1 and WP_235497437.1.
- ATP [cytosol] + Glycine [extracellular space] + H_2O [cytosol] -> ADP [cytosol] + Glycine [cytosol] + H+ [cytosol] + Phosphate [cytosol]. Glycine transport via ABC system, encoded by WP_156366949.1.
- ATP [cytosol] + Glycine [periplasm] + H_2O [cytosol] -> ADP [cytosol] + Glycine [cytosol] + H+ [cytosol] + Phosphate [cytosol]. Glycine transport via ABC system, encoded by (WP_056576978.1 and WP_156366949.1) or (WP_055965865.1 and WP_055965867.1 and WP_055965869.1 and WP_055965870.1 and WP_055965872.1).
- Reduced glutathione + H_2O -> Cys Gly + L-Glutamate in the cytosol. Glutathione hydralase (periplasmic) (EC 3.4.19.13), encoded by WP_082480291.1.
- ATP [cytosol] + Reduced glutathione [periplasm] + H_2O [cytosol] -> ADP [cytosol] + Reduced glutathione [cytosol] + H+ [cytosol] + Phosphate [cytosol]. Reduced glutathione via ABC system (periplasm), encoded by WP_055967092.1 and WP_055967095.1 and WP_056576751.1.
- ATP [cytosol] + Reduced glutathione [extracellular space] + H_2O [cytosol] -> ADP [cytosol] + Reduced glutathione [cytosol] + H+ [cytosol] + Phosphate [cytosol]. Glutathione transport, encoded by WP_056575286.1 or WP_056576751.1.
- GTP + H_2O + H+ -> Ammonium + XTP in the cytosol. GTP amine hydrolysis (spontaneous), spontaneous (no gene).
- (R)-3-Hydroxybutyryl-CoA + H_2O -> (R)-3-Hydroxybutanoate + CoA + H+ in the cytosol. R hydroxy acyl CoA thioesterase  C40, encoded by WP_055967940.1.
- ATP [cytosol] + H_2O [cytosol] + L histidinylglycine [periplasm] -> ADP [cytosol] + H+ [cytosol] + L histidinylglycine [cytosol] + Phosphate [cytosol]. L Histidinylglycine  His Gly  transport via ABC system  periplasm, encoded by WP_055967092.1 and WP_235497437.1.
- ATP [cytosol] + H_2O [cytosol] + L histidinylhistidine [periplasm] -> ADP [cytosol] + H+ [cytosol] + L histidinylhistidine [cytosol] + Phosphate [cytosol]. L Histidinylhistidine  His His  transport via ABC system  periplasm, encoded by WP_055967092.1 and WP_235497437.1.
- H_2O + L-histidinal + NAD+ -> 2 H+ + L-Histidine + NADH in the cytosol. Histidinol dehydrogenase (histidine forming), encoded by WP_056556312.1.
- H_2O + L-Histidinol phosphate -> L-Histidinol + Phosphate in the cytosol. Histidinol-phosphatase, encoded by WP_056576100.1.
- L-Histidinol + NAD+ <-> H+ + L-histidinal + NADH in the cytosol. Histidinol dehydrogenase step (Histidinal forming), encoded by WP_056556312.1.
- 4-Amino-5-hydroxymethyl-2-methylpyrimidine [extracellular space] + ATP [cytosol] + H_2O [cytosol] -> 4-Amino-5-hydroxymethyl-2-methylpyrimidine [cytosol] + ADP [cytosol] + H+ [cytosol] + Phosphate [cytosol]. Hydroxymethl pyrimidine phosphate ABC transport, encoded by WP_055962763.1 or (WP_055962763.1 and WP_235497388.1).
- 4-Amino-5-hydroxymethyl-2-methylpyrimidine + GTP -> 4-Amino-2-methyl-5-phosphomethylpyrimidine + GDP + H+ in the cytosol. Hydroxymethylpyrimidine kinase (GTP), no gene assigned.
- 3-Phosphohydroxypyruvate + H_2O -> Hydroxypyruvate + Phosphate in the cytosol. 3-phosphohydroxypyruvate phosphatase, encoded by WP_055970000.1.
- H+ + Hydroxypyruvate + NADH -> (R)-Glycerate + NAD+ in the cytosol. Hydroxypyruvate reductase (NADH) (EC 1.1.1.26, 1.1.1.29, 1.1.1.81), encoded by WP_056575258.1.
- H_2O + L-Isoleucine + NAD+ <-> R 2 Oxo 3 methylpentanoate + H+ + NADH + Ammonium in the cytosol. Isoleucine dehydrogenase (EC 1.4.1.20, 1.4.1.9), encoded by WP_082480275.1.
- ATP [cytosol] + H_2O [cytosol] + L-Isoleucine [periplasm] -> ADP [cytosol] + H+ [cytosol] + L-Isoleucine [cytosol] + Phosphate [cytosol]. L-isoleucine transport via ABC system (periplasm), encoded by (WP_055961381.1 and WP_055961384.1) or (WP_056576978.1 and WP_156366949.1) or (WP_055961381.1 and WP_055961384.1 and WP_056575109.1) or (WP_055961381.1 and WP_056574969.1 and WP_056575109.1) or (WP_055961381.1 and WP_055961384.1 and WP_056574969.1 and WP_056575109.1).
- H+ [periplasm] + L-Isoleucine [cytosol] -> H+ [cytosol] + L-Isoleucine [periplasm]. L-isoleucine transport out via proton antiport (periplasm), no gene assigned.
- ATP [cytosol] + H_2O [cytosol] + Myo-Inositol [extracellular space] -> ADP [cytosol] + H+ [cytosol] + Myo-Inositol [cytosol] + Phosphate [cytosol]. Inositol transport in via ABC transport, encoded by WP_056575052.1.
- ATP [cytosol] + H_2O [cytosol] + Isethionic acid [periplasm] -> ADP [cytosol] + H+ [cytosol] + Isethionic acid [cytosol] + Phosphate [cytosol]. Isethionate transport via ABC system (periplasm), encoded by WP_055964887.1 or WP_055968076.1.
- ATP [cytosol] + H_2O [cytosol] + Isethionate [extracellular space] -> ADP [cytosol] + H+ [cytosol] + Isethionate [cytosol] + Phosphate [cytosol]. Isethionate transport via ABC system, no gene assigned.
- Flavin mononucleotide reduced C17H21N4O9P + Isethionate + O_2 -> FMN C17H19N4O9P + Glycolaldehyde + H_2O + H+ + Sulfite in the cytosol. FMN dependent monooxygenase  isethionate, encoded by WP_056573638.1.
- ATP [cytosol] + H_2O [cytosol] + Leucylleucine [periplasm] -> ADP [cytosol] + H+ [cytosol] + Leucylleucine [cytosol] + Phosphate [cytosol]. L leucylleucine  leuleu  transport via ABC system  periplasm, encoded by WP_055967092.1 and WP_235497437.1.
- ATP [cytosol] + H_2O [cytosol] + L-Leucine [periplasm] -> ADP [cytosol] + H+ [cytosol] + L-Leucine [cytosol] + Phosphate [cytosol]. L-leucine transport via ABC system (periplasm), encoded by (WP_055961381.1 and WP_055961384.1) or (WP_056576978.1 and WP_156366949.1) or (WP_055961381.1 and WP_055961384.1 and WP_056575109.1) or (WP_055961381.1 and WP_056574969.1 and WP_056575109.1) or (WP_055961381.1 and WP_055961384.1 and WP_056574969.1 and WP_056575109.1) or (WP_055965865.1 and WP_055965867.1 and WP_055965869.1 and WP_055965870.1 and WP_055965872.1).
- ATP [cytosol] + H_2O [cytosol] + Maltoheptaose [extracellular space] -> ADP [cytosol] + H+ [cytosol] + Maltoheptaose [cytosol] + Phosphate [cytosol]. MALTHPabc, encoded by WP_055965104.1 and WP_082481966.1 and WP_162237347.1.
- ATP [cytosol] + H_2O [cytosol] + Maltose [periplasm] -> ADP [cytosol] + H+ [cytosol] + Maltose [cytosol] + Phosphate [cytosol]. Maltose transport via ABC system (periplasm) (EC 3.6.3.19), encoded by WP_055964887.1.
- ATP + Maltose <-> ADP + H+ + Alpha-maltose 1-phosphate in the cytosol. RXN-12960, encoded by WP_162237324.1.
- 2 Alpha-maltose 1-phosphate -> Glycogen 4 units linear glucan + 2 Phosphate in the cytosol. Maltosyltransferase  4 units specific, encoded by WP_082480771.1.
- Maltose + Phosphate -> H_2O + Maltose 6'-phosphate in the cytosol. MNXR86162, encoded by WP_235493103.1.
- 2-C-methyl-D-erythritol 2,4-cyclodiphosphate + Reduced ferredoxin + H+ <-> Oxidized ferredoxin + 1-hydroxy-2-methyl-2-(E)-butenyl 4-diphosphate + H_2O in the cytosol. MECDPDH4E, no gene assigned.
- Oxidized ferredoxin + Hydrogen -> Reduced ferredoxin + 2 H+ in the cytosol. FNRR3, no gene assigned.
- 6 Reduced ferredoxin + 8 H+ + Sulfite -> 6 Oxidized ferredoxin + 3 H_2O + Hydrogen sulfide in the cytosol. MNXR84814, encoded by WP_056577429.1.
- ATP [cytosol] + H_2O [cytosol] + L Methionine S oxide [extracellular space] -> ADP [cytosol] + H+ [cytosol] + L Methionine S oxide [cytosol] + Phosphate [cytosol]. L methionine S oxide transport via ABC system, encoded by WP_056573527.1.
- L Methionine S oxide + Reduced thioredoxin -> H_2O + L-Methionine + Oxidized thioredoxin in the cytosol. L methionine S oxide reductase  trdrd (EC 1.8.4.13, 1.8.4.14), no gene assigned.
- ATP [cytosol] + H_2O [cytosol] + L-Methionine [periplasm] -> ADP [cytosol] + H+ [cytosol] + L-Methionine [cytosol] + Phosphate [cytosol]. L-methionine transport via ABC system (periplasm), encoded by WP_056573527.1 or (WP_056576978.1 and WP_156366949.1).
- H_2O + D-Mannose 6-phosphate -> D-Mannose + Phosphate in the cytosol. Mannose 6-phosphate phosphatase, encoded by WP_055961666.1 or WP_056577358.1.
- ATP [cytosol] + H_2O [cytosol] + Molybdate [cytosol] -> ADP [cytosol] + H+ [cytosol] + Molybdate [extracellular space] + Phosphate [cytosol]. T06232b (EC 3.6.3.29), encoded by WP_055964732.1 and WP_056553530.1 and WP_235497640.1.
- H_2O + Maltosyltrehalose -> Maltose + Trehalose in the cytosol. Maltooligosyltrehalose trehalohydrolase (maltosyltrehalose), no gene assigned.
- Phosphate + Trehalose -> D-Glucose 1-phosphate + D-Glucose in the cytosol. TREP, encoded by WP_082480616.1.
- H_2O + Maltotriosyltrehalose -> Maltotriose + Trehalose in the cytosol. Maltooligosyltrehalose trehalohydrolase (maltotriosyltrehalose), no gene assigned.
- H_2O + NAD+ -> AMP + 2 H+ + NMN in the cytosol. NAD diphosphatase (EC 3.6.1.22, 3.6.1.9), encoded by WP_056575164.1 or WP_056576583.1 or WP_056576771.1.
- H_2O + NMN -> Phosphate + N Ribosylnicotinamide in the cytosol. Nicotinamide ribonucleotide phosphohydrolase (EC 3.1.3.-, 3.1.3.5), encoded by WP_056574579.1.
- H_2O + NADH -> (R)-NADHX in the cytosol. NADH hydratase, spontaneous (no gene).
- Adenosine 5'-(3-{5-[(2S)-5-carbamoyl-2-hydroxy-3,4-dihydropyridin-1-yl]-5-deoxy-?-D-ribofuranosyl} dihydrogen diphosphate) <-> (R)-NADHX in the cytosol. NADHX epimerase, encoded by WP_056575493.1.
- H_2O + NADPH -> (R)-NADPHX in the cytosol. NADPH hydratase, spontaneous (no gene).
- (R)-NADPHX <-> (S)-NADPHX in the cytosol. NADPHX epimerase, encoded by WP_056575493.1.
- ADP + (S)-NADPHX -> AMP + H+ + NADPH + Phosphate in the cytosol. NADPHX dehydratase, encoded by WP_056575493.1.
- ATP [cytosol] + H_2O [cytosol] + Sodium [extracellular space] -> ADP [cytosol] + H+ [cytosol] + Sodium [cytosol] + Phosphate [cytosol]. NAabc, encoded by WP_055965646.1.
- H_2O + N-Formyl maleamic acid -> Formate + H+ + Maleamate in the cytosol. N Formyl maleate deformylase (EC 3.5.1.106), no gene assigned.
- H_2O + Maleamate -> Maleate + Ammonium in the cytosol. Pyrazinamidase (EC 3.5.1.107), encoded by WP_055963337.1.
- H+ + Ammonium hydroxide <-> H_2O + Ammonium in the cytosol. NH4OH dissociation, no gene assigned.
- ATP [cytosol] + H_2O [cytosol] + Nickel [periplasm] -> ADP [cytosol] + H+ [cytosol] + Nickel [cytosol] + Phosphate [cytosol]. Nickel transport via ABC system (uptake, periplasm) (EC 3.6.3.24), encoded by WP_055967092.1 or WP_055969713.1.
- H+ [periplasm] + Nickel [cytosol] -> H+ [cytosol] + Nickel [periplasm]. Nickle (Ni+2) transport out via proton antiport (periplasm), encoded by WP_235497408.1.
- H+ [periplasm] + Potassium [periplasm] + Nickel [cytosol] -> H+ [cytosol] + Potassium [cytosol] + Nickel [periplasm]. Nickel transport out via antiport (periplasm), encoded by WP_235497407.1.
- ATP + H_2O -> ADP + H+ + Phosphate in the cytosol. Nucleoside-triphosphatase (ATP) (EC 3.6.1.15, 3.6.1.3, 3.6.1.5, 3.6.1.8, 3.6.3.1, 3.6.3.10, 3.6.3.11, 3.6.3.12, 3.6.3.14, 3.6.3.15, 3.6.3.16, 3.6.3.17, 3.6.3.18, 3.6.3.19, 3.6.3.2, 3.6.3.20, 3.6.3.21, 3.6.3.22, 3.6.3.23, 3.6.3.24, 3.6.3.25, 3.6.3.26, 3.6.3.27, 3.6.3.28, 3.6.3.29, 3.6.3.3, 3.6.3.30, 3.6.3.31, 3.6.3.32, 3.6.3.33, 3.6.3.34, 3.6.3.35, 3.6.3.36, 3.6.3.37, 3.6.3.38, 3.6.3.39, 3.6.3.4, 3.6.3.40, 3.6.3.41, 3.6.3.42, 3.6.3.43, 3.6.3.44, 3.6.3.46, 3.6.3.47, 3.6.3.48, 3.6.3.49, 3.6.3.5, 3.6.3.50, 3.6.3.51, 3.6.3.52, 3.6.3.53, 3.6.3.54, 3.6.3.6, 3.6.3.7, 3.6.3.8, 3.6.3.9, 3.6.4.1, 3.6.4.10, 3.6.4.11, 3.6.4.12, 3.6.4.13, 3.6.4.2, 3.6.4.3, 3.6.4.4, 3.6.4.5, 3.6.4.6, 3.6.4.7, 3.6.4.8, 3.6.4.9), encoded by WP_056556579.1 or WP_056577150.1.
- GTP + H_2O -> GMP + H+ + Diphosphate in the cytosol. Nucleoside triphosphate pyrophosphorylase (gtp) (EC 3.6.1.-, 3.6.1.8, 3.6.1.9), encoded by WP_056573264.1 or WP_056575549.1 or WP_056576731.1.
- DCTP + H_2O -> DCMP + H+ + Diphosphate in the cytosol. Nucleoside triphosphate pyrophosphorylase (dctp) (EC 3.6.1.12, 3.6.1.65, 3.6.1.9), encoded by WP_056573264.1 or WP_056575549.1 or WP_056577042.1 or WP_082480810.1.
- CTP + H_2O -> CMP + H+ + Diphosphate in the cytosol. Nucleoside triphosphate pyrophosphorylase (ctp) (EC 3.6.1.65, 3.6.1.8, 3.6.1.9), encoded by WP_056575549.1 or WP_082480810.1.
- DATP + H_2O -> DAMP + H+ + Diphosphate in the cytosol. Nucleoside triphosphate pyrophosphorylase (datp) (EC 3.6.1.19, 3.6.1.9), encoded by WP_056575549.1 or WP_056577042.1.
- ATP + H_2O -> AMP + H+ + Diphosphate in the cytosol. Nucleoside triphosphate pyrophosphorylase (atp) (EC 3.6.1.8, 3.6.1.9), encoded by WP_056575549.1.
- GTP + H_2O -> Guanosine + Inorganic triphosphate in the cytosol. Nucleoside triphosphate tripolyhydrolase, encoded by WP_056576170.1.
- 2-oxepin-2(3H)-ylideneacetyl-CoA + 2 H_2O + NADP+ -> 3-oxo-5,6-dehydrosuberyl-CoA + 2 H+ + NADPH in the cytosol. Oxepin-CoA hydrolase/ 3-oxo-5,6-dehydrosuberyl-CoA semialdehyde dehydrogenase (NADP+), no gene assigned.
- 3-oxo-5,6-dehydrosuberyl-CoA + CoA -> 2,3-dehydroadipyl-CoA + Acetyl-CoA in the cytosol. 3-oxo-5,6-dehydrosuberyl-CoA thiolase (EC 2.3.1.223), encoded by WP_056574817.1 and WP_056575049.1.
- ATP [cytosol] + H_2O [cytosol] + 1,2-didodecanoyl-sn-glycerol 3-phosphate [cytosol] -> ADP [cytosol] + H+ [cytosol] + 1,2-didodecanoyl-sn-glycerol 3-phosphate [periplasm] + Phosphate [cytosol]. Phosphatidate transport via ABC system (n-C12:0, periplasm), encoded by WP_056555813.1 or WP_056576870.1 or WP_235497744.1.
- H_2O + 1,2-didodecanoyl-sn-glycerol 3-phosphate -> 1,2-Diacyl-sn-glycerol (didodecanoyl, n-C12:0) + Phosphate in the periplasm. Phosphatidate phosphatase (periplasmic, n-C12:0), no gene assigned.
- 1,2-Diacyl-sn-glycerol (didodecanoyl, n-C12:0) [periplasm] -> 1,2-Diacyl-sn-glycerol (didodecanoyl, n-C12:0) [cytosol]. 1,2 diacylglycerol transport via flipping (periplasm to cytoplasm, n-C12:0), no gene assigned.
- ATP [cytosol] + H_2O [cytosol] + 1,2-ditetradecanoyl-sn-glycerol 3-phosphate [cytosol] -> ADP [cytosol] + H+ [cytosol] + 1,2-ditetradecanoyl-sn-glycerol 3-phosphate [periplasm] + Phosphate [cytosol]. Phosphatidate transport via ABC system (n-C14:0, periplasm), encoded by WP_056576870.1 or WP_235497744.1.
- ATP [cytosol] + H_2O [cytosol] + 1,2-ditetradec-7-enoyl-sn-glycerol 3-phosphate [cytosol] -> ADP [cytosol] + H+ [cytosol] + 1,2-ditetradec-7-enoyl-sn-glycerol 3-phosphate [periplasm] + Phosphate [cytosol]. Phosphatidate transport via ABC system (n-C14:1, periplasm), encoded by WP_056576870.1 or WP_235497744.1.
- ATP [cytosol] + H_2O [cytosol] + 1,2-dihexadecanoyl-sn-glycerol 3-phosphate [cytosol] -> ADP [cytosol] + H+ [cytosol] + 1,2-dihexadecanoyl-sn-glycerol 3-phosphate [periplasm] + Phosphate [cytosol]. Phosphatidate transport via ABC system (n-C16:0, periplasm), encoded by WP_056555813.1 or WP_056576870.1 or WP_235497744.1.
- ATP [cytosol] + H_2O [cytosol] + 1,2-dihexadec-9-enoyl-sn-glycerol 3-phosphate [cytosol] -> ADP [cytosol] + H+ [cytosol] + 1,2-dihexadec-9-enoyl-sn-glycerol 3-phosphate [periplasm] + Phosphate [cytosol]. Phosphatidate transport via ABC system (n-C16:1, periplasm), encoded by WP_056555813.1 or WP_056576870.1 or WP_235497744.1.
- ATP [cytosol] + H_2O [cytosol] + 1,2-dioctadecanoyl-sn-glycerol 3-phosphate [cytosol] -> ADP [cytosol] + H+ [cytosol] + 1,2-dioctadecanoyl-sn-glycerol 3-phosphate [periplasm] + Phosphate [cytosol]. Phosphatidate transport via ABC system (n-C18:0, periplasm), encoded by WP_056555813.1 or WP_056576870.1 or WP_235497744.1.
- ATP [cytosol] + H_2O [cytosol] + 1,2-dioctadec-11-enoyl-sn-glycerol 3-phosphate [cytosol] -> ADP [cytosol] + H+ [cytosol] + 1,2-dioctadec-11-enoyl-sn-glycerol 3-phosphate [periplasm] + Phosphate [cytosol]. Phosphatidate transport via ABC system (n-C18:1, periplasm), encoded by WP_056555813.1 or WP_056576870.1 or WP_235497744.1.
- H_2O + 1,2-ditetradecanoyl-sn-glycerol 3-phosphate -> 1,2-Diacyl-sn-glycerol (ditetradecanoyl, n-C14:0) + Phosphate in the cytosol. Phosphatidate phosphatase (n-C14:0), encoded by WP_055962458.1.
- H_2O + 1,2-dihexadec-9-enoyl-sn-glycerol 3-phosphate -> 1,2-Diacyl-sn-glycerol (dihexadec-9-enoyl, n-C16:1) + Phosphate in the cytosol. Phosphatidate phosphatase (n-C16:1), encoded by WP_055962458.1.
- ATP [cytosol] + H_2O [cytosol] + Phenylethyl alcohol [cytosol] -> ADP [cytosol] + H+ [cytosol] + Phenylethyl alcohol [extracellular space] + Phosphate [cytosol]. Phenylethanol extrusiont via ABC system, encoded by WP_056574667.1.
- ATP [cytosol] + H_2O [cytosol] + Phosphatidylglycerophosphate (didodecanoyl, n-C12:0) [cytosol] -> ADP [cytosol] + H+ [cytosol] + Phosphatidylglycerophosphate (didodecanoyl, n-C12:0) [periplasm] + Phosphate [cytosol]. Phosphatidylglycerophosphate transport via ABC system (n-C12:0, periplasm), encoded by WP_056555813.1 or WP_056576870.1 or WP_235497744.1.
- ATP [cytosol] + H_2O [cytosol] + Phosphatidylglycerophosphate (ditetradecanoyl, n-C14:0) [cytosol] -> ADP [cytosol] + H+ [cytosol] + Phosphatidylglycerophosphate (ditetradecanoyl, n-C14:0) [periplasm] + Phosphate [cytosol]. Phosphatidylglycerophosphate transport via ABC system (n-C14:0, periplasm), encoded by WP_056555813.1 or WP_056576870.1 or WP_235497744.1.
- H_2O + Phosphatidylglycerophosphate (ditetradecanoyl, n-C14:0) -> Phosphatidylglycerol (ditetradecanoyl, n-C14:0) + Phosphate in the periplasm. Phosphatidylglycerol phosphate phosphatase (periplasm, n-C14:0), no gene assigned.
- ATP [cytosol] + H_2O [cytosol] + Phosphatidylglycerophosphate (ditetradec-7-enoyl, n-C14:1) [cytosol] -> ADP [cytosol] + H+ [cytosol] + Phosphatidylglycerophosphate (ditetradec-7-enoyl, n-C14:1) [periplasm] + Phosphate [cytosol]. Phosphatidylglycerophosphate transport via ABC system (n-C14:1, periplasm), encoded by WP_056555813.1 or WP_056576870.1 or WP_235497744.1.
- H_2O + Phosphatidylglycerophosphate (ditetradec-7-enoyl, n-C14:1) -> Phosphatidylglycerol (ditetradec-7-enoyl, n-C14:1) + Phosphate in the periplasm. Phosphatidylglycerol phosphate phosphatase (periplasm, n-C14:1), no gene assigned.
- ATP [cytosol] + H_2O [cytosol] + Phosphatidylglycerophosphate (dihexadecanoyl, n-C16:0) [cytosol] -> ADP [cytosol] + H+ [cytosol] + Phosphatidylglycerophosphate (dihexadecanoyl, n-C16:0) [periplasm] + Phosphate [cytosol]. Phosphatidylglycerophosphate transport via ABC system (n-C16:0, periplasm), encoded by WP_056555813.1 or WP_056576870.1 or WP_235497744.1.
- ATP [cytosol] + H_2O [cytosol] + Phosphatidylglycerophosphate (dihexadec-9-enoyl, n-C16:1) [cytosol] -> ADP [cytosol] + H+ [cytosol] + Phosphatidylglycerophosphate (dihexadec-9-enoyl, n-C16:1) [periplasm] + Phosphate [cytosol]. Phosphatidylglycerophosphate transport via ABC system (n-C16:1, periplasm), encoded by WP_056555813.1 or WP_056576870.1 or WP_235497744.1.
- ATP [cytosol] + H_2O [cytosol] + Phosphatidylglycerophosphate (dioctadecanoyl, n-C18:0) [cytosol] -> ADP [cytosol] + H+ [cytosol] + Phosphatidylglycerophosphate (dioctadecanoyl, n-C18:0) [periplasm] + Phosphate [cytosol]. Phosphatidylglycerophosphate transport via ABC system (n-C18:0, periplasm), encoded by WP_056555813.1 or WP_056576870.1 or WP_235497744.1.
- ATP [cytosol] + H_2O [cytosol] + Phosphatidylglycerophosphate (dioctadec-11-enoyl, n-C18:1) [cytosol] -> ADP [cytosol] + H+ [cytosol] + Phosphatidylglycerophosphate (dioctadec-11-enoyl, n-C18:1) [periplasm] + Phosphate [cytosol]. Phosphatidylglycerophosphate transport via ABC system (n-C18:1, periplasm), encoded by WP_056555813.1 or WP_056576870.1 or WP_235497744.1.
- ATP [cytosol] + H_2O [cytosol] + Protoheme [periplasm] -> ADP [cytosol] + H+ [cytosol] + Protoheme [cytosol] + Phosphate [cytosol]. Protoheme transport via ABC system  periplasm to cytosol, encoded by WP_056575468.1 and WP_082480660.1 and WP_200914492.1.
- ATP [cytosol] + H_2O [cytosol] + L-Phenylalanine [extracellular space] -> ADP [cytosol] + H+ [cytosol] + L-Phenylalanine [cytosol] + Phosphate [cytosol]. PHEabc, encoded by WP_156366949.1.
- O_2 + L-Phenylalanine -> CO_2 + H_2O + 2 Phenylacetamide in the cytosol. L-phenylalanine oxidoreductase (decarboxylating), no gene assigned.
- ATP [cytosol] + H_2O [cytosol] + Phosphate [periplasm] -> ADP [cytosol] + H+ [cytosol] + 2 Phosphate [cytosol]. Phosphate transport via ABC system (uptake, periplasm) (EC 3.6.3.27), encoded by WP_056572830.1 or (WP_056572830.1 and WP_056572832.1).
- ATP [cytosol] + H_2O [cytosol] + L-Prolinylglycine [periplasm] -> ADP [cytosol] + H+ [cytosol] + Phosphate [cytosol] + L-Prolinylglycine [cytosol]. L-Prolinylglycine (Pro-Gly) transport via ABC system (periplasm), encoded by (WP_055967092.1 and WP_235497436.1) or (WP_055967092.1 and WP_235497437.1) or (WP_235497435.1 and WP_235497436.1).
- ATP [cytosol] + H_2O [cytosol] + Proline-histidine-glutamine tripeptide [extracellular space] -> ADP [cytosol] + H+ [cytosol] + Phosphate [cytosol] + Proline-histidine-glutamine tripeptide [cytosol]. Tripeptide Opp3 transport, encoded by WP_235497436.1.
- ATP [cytosol] + H_2O [cytosol] + L-Proline [periplasm] -> ADP [cytosol] + H+ [cytosol] + Phosphate [cytosol] + L-Proline [cytosol]. L-proline transport via ABC system (periplasm), encoded by WP_055970425.1 or (WP_056576978.1 and WP_156366949.1) or (WP_055965865.1 and WP_055965867.1 and WP_055965869.1 and WP_055965870.1 and WP_055965872.1).
- H_2O + Alpha-D-Ribose 5-phosphate -> Phosphate + D-Ribose in the cytosol. Ribose 5-phosphate phosphatase, encoded by WP_055961666.1 or WP_055969122.1 or WP_056577358.1.
- 3 Hydroxyphenyldecanoyl CoA <-> H_2O + Phenyl deca 2 enoyl CoA in the cytosol. 3 hydroxyacyl Coa dehydratase   3R  3 hydroxyphenyldecanoyl CoA, encoded by WP_056574602.1.
- 3 Hydroxyphenylnonanoyl CoA <-> H_2O + Phenyl nona 2 enoyl CoA in the cytosol. 3 hydroxyacyl Coa dehydratase   3R  3 hydroxyphenylnonanoyl CoA, encoded by WP_056574602.1.
- 3 Hydroxyphenyloctanoyl CoA <-> H_2O + Phenyl octa 2 enoyl CoA in the cytosol. 3 hydroxyacyl Coa dehydratase   3R  3 hydroxyphenyloctanoyl CoA, encoded by WP_056574602.1.
- 3 Hydroxyphenylheptanoyl CoA <-> H_2O + Phenyl hepta 2 enoyl CoA in the cytosol. 3 hydroxyacyl Coa dehydratase   3R  3 hydroxyphenylheptanoyl CoA, encoded by WP_056574602.1.
- 3 Hydroxyphenylhexanoyl CoA <-> H_2O + Phenyl hexa 2 enoyl CoA in the cytosol. 3 hydroxyacyl Coa dehydratase   3R  3 hydroxyphenylhexanoyl CoA, encoded by WP_056574602.1.
- 3 Hydroxyphenylpentanoyl CoA <-> H_2O + Phenyl pent 2 enoyl CoA in the cytosol. 3 hydroxyacyl Coa dehydratase   3R  3 hydroxyphenylpentanoyl CoA, encoded by WP_056574602.1.
- 3 Hydroxyphenylbutanoyl CoA <-> H_2O + 4 Phenyl but 2 enoyl CoA in the cytosol. 3 hydroxyacyl Coa dehydratase   3R  3 hydroxyphenylbutanoyl CoA, encoded by WP_056574602.1.
- (R)-Hydroxyhexanoyl-CoA <-> H_2O + Trans-Hex-2-enoyl-CoA in the cytosol. 3 hydroxyacyl Coa dehydratase   3R  3 hydroxyhexanoyl CoA, encoded by WP_056574602.1.
- (R)-3-hydroxy-cis-myristol-7-eoyl-CoA <-> H_2O + Trans cis tetradeca 2 7 dienoyl CoA in the cytosol. 3 hydroxyacyl Coa dehydratase   3R  3 hydroxy  7Z  tetradecenyl CoA, encoded by WP_056574602.1.
- 3 hydroxy 5Z tetradecenyl CoA <-> H_2O + Trans cis tetradeca 2 5 dienoyl CoA in the cytosol. 3 hydroxyacyl Coa dehydratase   3R  3 hydroxy  5Z  tetradecenyl CoA, encoded by WP_056574602.1.
- 3 hydroxy 5Z 8Z tetradecedienyl CoA <-> H_2O + Trans cis cis tetradec 2 5 8 trienoyl CoA in the cytosol. 3 hydroxyacyl Coa dehydratase   3R  3 hydroxy 5Z 8Z  tetradecedienyl CoA, encoded by WP_056574602.1.
- 3 Hydroxy 4Z decenoyl CoA <-> 2 trans 4 cis decadienoyl CoA + H_2O in the cytosol. 3 hydroxyacyl Coa dehydratase   R  3 hydroxy  4Z  decenyl CoA, encoded by WP_056574602.1.
- (R)-Hydroxyoctanoyl-CoA <-> H_2O + Trans-Oct-2-enoyl-CoA in the cytosol. 3 hydroxyacyl Coa dehydratase   3R  3 hydroxyoctanoyl CoA, encoded by WP_056574602.1.
- (R)-Hydroxydecanoyl-CoA + H_2O -> 3 hydroxydecanoic acid + CoA + H+ in the cytosol. R hydroxy acyl CoA thioesterase  C100, encoded by WP_055967940.1.
- 3 hydroxydecanoic acid [periplasm] <-> 3 hydroxydecanoic acid [cytosol]. R 3 Hydroxy acid transport diffusion C100   periplasm, no gene assigned.
- (R)-3-Hydroxydodecanoyl-CoA + H_2O -> 3 Hydroxydodecanoic acid + CoA + H+ in the cytosol. R hydroxy acyl CoA thioesterase  C120, encoded by WP_055967940.1.
- 3 Hydroxydodecanoic acid + ATP + CoA -> (R)-3-Hydroxydodecanoyl-CoA + AMP + Diphosphate in the cytosol. R 3 Hydroxyacid Acyl CoA Synthetase  C120, no gene assigned.
- 3-Oxododecanoyl-CoA + H+ + NADPH <-> (R)-3-Hydroxydodecanoyl-CoA + NADP+ in the cytosol. R  Hydroxyacyl CoANADP oxidoreductase, encoded by WP_200914347.1.
- (R)-Hydroxydodecanoyl-5-en-CoA + H_2O -> 3 Hydroxydodecanoic 5 en acid + CoA + H+ in the cytosol. R hydroxy acyl CoA thioesterase  C121, encoded by WP_055967940.1.
- 3 Hydroxydodecanoic 5 en acid [periplasm] <-> 3 Hydroxydodecanoic 5 en acid [cytosol]. R 3 Hydroxy acid transport diffusion C121   periplasm, no gene assigned.
- 3 hydroxy 6Z dodedecenyl CoA + H_2O -> 3 Hydroxydodecanoic 6 en acid + CoA + H+ in the cytosol. R hydroxy acyl CoA thioesterase  C121d6, encoded by WP_055967940.1.
- 3 Hydroxydodecanoic 6 en acid + ATP + CoA -> 3 hydroxy 6Z dodedecenyl CoA + AMP + Diphosphate in the cytosol. R 3 Hydroxyacid Acyl CoA Synthetase  C121d6, no gene assigned.
- 3 oxo 6Z dodedecenyl CoA + H+ + NADPH <-> 3 hydroxy 6Z dodedecenyl CoA + NADP+ in the cytosol. R  Hydroxyacyl CoANADP oxidoreductase, encoded by WP_200914347.1.
- (R)-3-hydroxytetradecanoyl-coa + H_2O -> 3 Hydroxytetradecanoic acid + CoA + H+ in the cytosol. R hydroxy acyl CoA thioesterase  C140, encoded by WP_055967940.1.
- 3 Hydroxytetradecanoic acid + ATP + CoA -> (R)-3-hydroxytetradecanoyl-coa + AMP + Diphosphate in the cytosol. R 3 Hydroxyacid Acyl CoA Synthetase  C140, no gene assigned.
- (R)-3-hydroxy-cis-myristol-7-eoyl-CoA + H_2O -> 3 hydroxy cis myristol 7 en + CoA + H+ in the cytosol. R hydroxy acyl CoA thioesterase  C141, encoded by WP_055967940.1.
- 3 hydroxy cis myristol 7 en [periplasm] <-> 3 hydroxy cis myristol 7 en [cytosol]. R 3 Hydroxy acid transport diffusion C141   periplasm, no gene assigned.
- 3 hydroxy 5Z tetradecenyl CoA + H_2O -> 3 hydroxy 5Z tetradecenic acid + CoA + H+ in the cytosol. R hydroxy acyl CoA thioesterase  C141, encoded by WP_055967940.1.
- 3 hydroxy 5Z tetradecenic acid [periplasm] <-> 3 hydroxy 5Z tetradecenic acid [cytosol]. R 3 Hydroxy acid transport diffusion C141   periplasm, no gene assigned.
- 3 hydroxy 5Z 8Z tetradecedienyl CoA + H_2O -> 3 hydroxy 5Z 8Z tetradecedienic acid + CoA + H+ in the cytosol. R hydroxy acyl CoA thioesterase  C142, encoded by WP_055967940.1.
- 3 hydroxy 5Z 8Z tetradecedienic acid + ATP + CoA -> 3 hydroxy 5Z 8Z tetradecedienyl CoA + AMP + Diphosphate in the cytosol. R 3 Hydroxyacid Acyl CoA Synthetase  C142, no gene assigned.
- 3 oxo 5Z 8Z tetradec dienyl CoA + H+ + NADPH <-> 3 hydroxy 5Z 8Z tetradecedienyl CoA + NADP+ in the cytosol. R  Hydroxyacyl CoANADP oxidoreductase, encoded by WP_200914347.1.
- 3 Hydroxyhexadecanoyl CoA + H_2O -> 3 Hydroxyhexadecanoic acid + CoA + H+ in the cytosol. R hydroxy acyl CoA thioesterase  C160, encoded by WP_055967940.1.
- 3 Hydroxyhexadecanoic acid + ATP + CoA -> 3 Hydroxyhexadecanoyl CoA + AMP + Diphosphate in the cytosol. R 3 Hydroxyacid Acyl CoA Synthetase  C160, no gene assigned.
- 3 Hydroxpypentoyl CoA + H_2O -> 3 Hydroxypentanoic acid + CoA + H+ in the cytosol. R hydroxy acyl CoA thioesterase  C50, encoded by WP_055967940.1.
- 3 Hydroxypentanoic acid [periplasm] <-> 3 Hydroxypentanoic acid [cytosol]. R 3 Hydroxy acid transport diffusion C50   periplasm, no gene assigned.
- (R)-Hydroxyhexanoyl-CoA + H_2O -> 3 hydroxyhexanoic acid + CoA + H+ in the cytosol. R hydroxy acyl CoA thioesterase  C60, encoded by WP_055967940.1.